Carbon metabolism - Methanosarcina siciliae T4/M
KEGG pathway msw01200
Organism: Methanosarcina siciliae T4/M (Prokaryotes > Archaea > Methanobacteriota > Methanosarcina)
Projected from a reference pathway through KEGG orthologs, so not all of it need apply to this organism.
Class: Pathway map

Carbon metabolism is the most basic aspect of life. This map presents an overall view of central carbon metabolism, where the number of carbons is shown for each compound denoted by a circle, excluding a cofactor (CoA, CoM, THF, or THMPT) that is replaced by an asterisk. The map contains carbon utilization pathways of glycolysis (map00010), pentose phosphate pathway (map00030), and citrate cycle (map00020), and six known carbon fixation pathways (map00710 and map00720) as well as some pathways of methane metabolism (map00680). The six carbon fixation pathways are: (1) reductive pentose phosphate cycle (Calvin cycle) in plants and cyanobacteria that perform oxygenic photosynthesis, (2) reductive citrate cycle in photosynthetic green sulfur bacteria and some chemolithoautotrophs, (3) 3-hydroxypropionate bi-cycle in photosynthetic green nonsulfur bacteria, two variants of 4-hydroxybutyrate pathways in Crenarchaeota called (4) hydroxypropionate-hydroxybutyrate cycle and (5) dicarboxylate-hydroxybutyrate cycle, and (6) reductive acetyl-CoA pathway in methanogenic bacteria.

[Methanogenesis, CO2 => methane (module M00567, complete in this genome)]
1) CO2 <=> Formylmethanofuran. Formylmethanofuran + 2 Oxidized ferredoxin + H2O <=> Methanofuran + 2 Reduced ferredoxin + CO2 + 2 H+ (R03015, EC 1.2.7.12). Catalysed by formylmethanofuran dehydrogenase subunit A: MSSIT_0261, MSSIT_0741, MSSIT_3500; formylmethanofuran dehydrogenase subunit B: MSSIT_0265, MSSIT_0742, MSSIT_0990, MSSIT_2567, MSSIT_3497; formylmethanofuran dehydrogenase subunit C: MSSIT_0263, MSSIT_0740, MSSIT_3499; formylmethanofuran dehydrogenase subunit D: MSSIT_0264, MSSIT_0743, MSSIT_2568, MSSIT_3498; 4Fe-4S ferredoxin: MSSIT_0260, MSSIT_2557, MSSIT_3501; 4Fe-4S ferredoxin: MSSIT_0590, MSSIT_2566; formylmethanofuran dehydrogenase subunit E: MSSIT_0044, MSSIT_0259, MSSIT_0315.
2) Formylmethanofuran => 5-Formyl-5,6,7,8-tetrahydromethanopterin. Formylmethanofuran + 5,6,7,8-Tetrahydromethanopterin <=> Methanofuran + 5-Formyl-5,6,7,8-tetrahydromethanopterin (R03390, EC 2.3.1.101). Catalysed by formylmethanofuran--tetrahydromethanopterin N-formyltransferase: MSSIT_3904.
3) 5-Formyl-5,6,7,8-tetrahydromethanopterin <=> 5,10-Methenyltetrahydromethanopterin. 5,10-Methenyltetrahydromethanopterin + H2O <=> 5-Formyl-5,6,7,8-tetrahydromethanopterin + H+ (R03464, EC 3.5.4.27). Catalysed by methenyltetrahydromethanopterin cyclohydrolase: MSSIT_1182.
4) 5,10-Methenyltetrahydromethanopterin => 5,10-Methylenetetrahydromethanopterin. 5,10-Methylenetetrahydromethanopterin + Coenzyme F420 + H+ <=> 5,10-Methenyltetrahydromethanopterin + Reduced coenzyme F420 (R04456, EC 1.5.98.1). Catalysed by methylenetetrahydromethanopterin dehydrogenase: MSSIT_3702.
5) 5,10-Methylenetetrahydromethanopterin => 5-Methyl-5,6,7,8-tetrahydromethanopterin. 5,10-Methylenetetrahydromethanopterin + Reduced coenzyme F420 <=> 5-Methyl-5,6,7,8-tetrahydromethanopterin + Coenzyme F420 (R04464, EC 1.5.98.2). Catalysed by 5,10-methylenetetrahydromethanopterin reductase: MSSIT_3142.
6) 5-Methyl-5,6,7,8-tetrahydromethanopterin + Coenzyme M => 2-(Methylthio)ethanesulfonate. 5-Methyl-5,6,7,8-tetrahydromethanopterin + Coenzyme M + 2 Sodium cation(side 1) <=> 5,6,7,8-Tetrahydromethanopterin + 2-(Methylthio)ethanesulfonate + 2 Sodium cation(side 2) (R04347, EC 7.2.1.4). Catalysed by tetrahydromethanopterin S-methyltransferase subunit A: MSSIT_0224, MSSIT_2195; tetrahydromethanopterin S-methyltransferase subunit B: MSSIT_0225; tetrahydromethanopterin S-methyltransferase subunit C: MSSIT_0226; tetrahydromethanopterin S-methyltransferase subunit D: MSSIT_0227; tetrahydromethanopterin S-methyltransferase subunit E: MSSIT_0228; tetrahydromethanopterin S-methyltransferase subunit F: MSSIT_0223; tetrahydromethanopterin S-methyltransferase subunit G: MSSIT_0222; tetrahydromethanopterin S-methyltransferase subunit H: MSSIT_0221, MSSIT_2196.
7) 2-(Methylthio)ethanesulfonate + Coenzyme B => Methane + Coenzyme M 7-mercaptoheptanoylthreonine-phosphate heterodisulfide. Coenzyme B + 2-(Methylthio)ethanesulfonate <=> Coenzyme M 7-mercaptoheptanoylthreonine-phosphate heterodisulfide + Methane (R04541, EC 2.8.4.1). Catalysed by methyl-coenzyme M reductase alpha subunit: MSSIT_3838; methyl-coenzyme M reductase beta subunit: MSSIT_3834; methyl-coenzyme M reductase gamma subunit: MSSIT_3837.
8) Coenzyme M 7-mercaptoheptanoylthreonine-phosphate heterodisulfide => Coenzyme B + Coenzyme M. Coenzyme B + Coenzyme M + 2 Oxidized ferredoxin <=> Coenzyme M 7-mercaptoheptanoylthreonine-phosphate heterodisulfide + 2 Reduced ferredoxin + 2 H+ (R11931, EC 1.8.7.3). Catalysed by heterodisulfide reductase subunit A2: MSSIT_2558; heterodisulfide reductase subunit B2: MSSIT_3450; heterodisulfide reductase subunit C2: MSSIT_3451; heterodisulfide reductase subunit A1: MSSIT_2946; heterodisulfide reductase subunit B1: MSSIT_2948; heterodisulfide reductase subunit C1: MSSIT_2947. Alternatively: Coenzyme M 7-mercaptoheptanoylthreonine-phosphate heterodisulfide + Dihydromethanophenazine <=> Coenzyme B + Coenzyme M + Methanophenazine (R04540, EC 1.8.98.1). Catalysed by heterodisulfide reductase subunit D: MSSIT_0607; heterodisulfide reductase subunit E: MSSIT_0606. Alternatively: Coenzyme B + Coenzyme M + 2 Coenzyme F420 + 2 Reduced ferredoxin + 2 H+ <=> Coenzyme M 7-mercaptoheptanoylthreonine-phosphate heterodisulfide + 2 Reduced coenzyme F420 + 2 Oxidized ferredoxin (R11928, EC 1.8.98.4). Catalysed by heterodisulfide reductase subunit A2: MSSIT_2558; heterodisulfide reductase subunit B2: MSSIT_3450; heterodisulfide reductase subunit C2: MSSIT_3451. Alternatively: Coenzyme B + Coenzyme M + 2 Reduced ferredoxin + 2 H+ <=> Coenzyme M 7-mercaptoheptanoylthreonine-phosphate heterodisulfide + 2 Oxidized ferredoxin + 2 Hydrogen (R11943, EC 1.8.98.5). Catalysed by heterodisulfide reductase subunit A2: MSSIT_2558; heterodisulfide reductase subunit B2: MSSIT_3450; heterodisulfide reductase subunit C2: MSSIT_3451. Alternatively: Coenzyme B + Coenzyme M + 2 Reduced ferredoxin + 2 CO2 + 2 H+ <=> Coenzyme M 7-mercaptoheptanoylthreonine-phosphate heterodisulfide + 2 Oxidized ferredoxin + 2 Formate (R11944, EC 1.8.98.6). Catalysed by heterodisulfide reductase subunit A2: MSSIT_2558; heterodisulfide reductase subunit B2: MSSIT_3450; heterodisulfide reductase subunit C2: MSSIT_3451.

[Methanogenesis, acetate => methane (module M00357, complete in this genome)]
1) Acetate <=> Acetyl phosphate. ATP + Acetate <=> ADP + Acetyl phosphate (R00315, EC 2.7.2.1). Catalysed by acetate kinase: MSSIT_1069.
2) Acetyl phosphate <=> Acetyl-CoA. Acetyl-CoA + Orthophosphate <=> CoA + Acetyl phosphate (R00230, EC 2.3.1.8). Catalysed by phosphate acetyltransferase: MSSIT_1070.
  Alternative to steps 1-2: Acetate => Acetyl-CoA. ATP + Acetate + CoA <=> AMP + Diphosphate + Acetyl-CoA (R00235, EC 6.2.1.1). Catalysed by acetyl-CoA synthetase: MSSIT_1428.
3) Acetyl-CoA => 5-Methyl-5,6,7,8-tetrahydromethanopterin. Acetyl-CoA + 5,6,7,8-Tetrahydromethanopterin <=> CoA + 5-Methyl-5,6,7,8-tetrahydromethanopterin + CO (R09096). Catalysed by acetyl-CoA decarbonylase/synthase, CODH/ACS complex subunit beta: MSSIT_3042, MSSIT_3210; acetyl-CoA decarbonylase/synthase, CODH/ACS complex subunit delta: MSSIT_3045, MSSIT_3213; acetyl-CoA decarbonylase/synthase, CODH/ACS complex subunit gamma: MSSIT_3046, MSSIT_3214.
4) 5-Methyl-5,6,7,8-tetrahydromethanopterin + Coenzyme M => 2-(Methylthio)ethanesulfonate. Reaction R04347 (MSSIT_0224, MSSIT_2195, MSSIT_0225, MSSIT_0226, MSSIT_0227, MSSIT_0228, MSSIT_0223, MSSIT_0222, MSSIT_0221, MSSIT_2196), as in step 6 of module M00567.
5) 2-(Methylthio)ethanesulfonate + Coenzyme B => Methane + Coenzyme M 7-mercaptoheptanoylthreonine-phosphate heterodisulfide. Reaction R04541 (MSSIT_3838, MSSIT_3834, MSSIT_3837), as in step 7 of module M00567.
6) Coenzyme M 7-mercaptoheptanoylthreonine-phosphate heterodisulfide => Coenzyme B + Coenzyme M. Reaction R11931 (MSSIT_2558, MSSIT_3450, MSSIT_3451, MSSIT_2946, MSSIT_2948, MSSIT_2947), as in step 8 of module M00567. Alternatively: Reaction R04540 (MSSIT_0607, MSSIT_0606), as in step 8 of module M00567. Alternatively: Reaction R11928 (MSSIT_2558, MSSIT_3450, MSSIT_3451), as in step 8 of module M00567. Alternatively: Reaction R11943 (MSSIT_2558, MSSIT_3450, MSSIT_3451), as in step 8 of module M00567. Alternatively: Reaction R11944 (MSSIT_2558, MSSIT_3450, MSSIT_3451), as in step 8 of module M00567.

[Glycolysis (Embden-Meyerhof pathway), glucose => pyruvate (module M00001, complete in this genome)]
1) alpha-D-Glucose => alpha-D-Glucose 6-phosphate. alpha-D-Glucose + ADP <=> alpha-D-Glucose 6-phosphate + AMP (R09085, EC 2.7.1.147). Catalysed by ADP-dependent phosphofructokinase/glucokinase: MSSIT_1026, MSSIT_1027.
2) alpha-D-Glucose 6-phosphate <=> D-Fructose 6-phosphate (R13199, EC 5.3.1.9). Catalysed by glucose-6-phosphate isomerase, archaeal: MSSIT_0731.
3) D-Fructose 6-phosphate => D-Fructose 1,6-bisphosphate. ADP + D-Fructose 6-phosphate <=> AMP + D-Fructose 1,6-bisphosphate (R05805, EC 2.7.1.146). Catalysed by ADP-dependent phosphofructokinase/glucokinase: MSSIT_1026, MSSIT_1027.
4) D-Fructose 1,6-bisphosphate <=> Glycerone phosphate + D-Glyceraldehyde 3-phosphate (R01068, EC 4.1.2.13). Catalysed by fructose-bisphosphate aldolase / 6-deoxy-5-ketofructose 1-phosphate synthase: MSSIT_3238; fructose-bisphosphate aldolase / 2-amino-3,7-dideoxy-D-threo-hept-6-ulosonate synthase: MSSIT_0055, MSSIT_0365.
5) Glycerone phosphate <=> D-Glyceraldehyde 3-phosphate. D-Glyceraldehyde 3-phosphate <=> Glycerone phosphate (R01015, EC 5.3.1.1). Catalysed by triosephosphate isomerase (TIM): MSSIT_0040.
6) D-Glyceraldehyde 3-phosphate <=> 3-Phospho-D-glyceroyl phosphate. D-Glyceraldehyde 3-phosphate + Orthophosphate + NAD+ <=> 3-Phospho-D-glyceroyl phosphate + NADH + H+ (R01061, EC 1.2.1.59). Catalysed by glyceraldehyde-3-phosphate dehydrogenase (NAD(P)+) (phosphorylating): MSSIT_2267, MSSIT_3037. Alternatively: D-Glyceraldehyde 3-phosphate + Orthophosphate + NADP+ <=> 3-Phospho-D-glyceroyl phosphate + NADPH + H+ (R01063, EC 1.2.1.59). Catalysed by glyceraldehyde-3-phosphate dehydrogenase (NAD(P)+) (phosphorylating): MSSIT_2267, MSSIT_3037.
7) 3-Phospho-D-glyceroyl phosphate <=> 3-Phospho-D-glycerate. ATP + 3-Phospho-D-glycerate <=> ADP + 3-Phospho-D-glyceroyl phosphate (R01512, EC 2.7.2.3). Catalysed by phosphoglycerate kinase: MSSIT_1054.
8) 3-Phospho-D-glycerate <=> 2-Phospho-D-glycerate. 2-Phospho-D-glycerate <=> 3-Phospho-D-glycerate (R01518, EC 5.4.2.11, 5.4.2.12). Catalysed by 2,3-bisphosphoglycerate-dependent phosphoglycerate mutase: MSSIT_2119; 2,3-bisphosphoglycerate-independent phosphoglycerate mutase: MSSIT_3348; 2,3-bisphosphoglycerate-independent phosphoglycerate mutase: MSSIT_0101.
9) 2-Phospho-D-glycerate <=> Phosphoenolpyruvate. 2-Phospho-D-glycerate <=> Phosphoenolpyruvate + H2O (R00658, EC 4.2.1.11). Catalysed by enolase 1/2/3: MSSIT_1651.
10) Phosphoenolpyruvate => Pyruvate. ATP + Pyruvate <=> ADP + Phosphoenolpyruvate (R00200, EC 2.7.1.40). Catalysed by pyruvate kinase: MSSIT_3239.

[Methanogenesis, methylamine/dimethylamine/trimethylamine => methane (module M00563, complete in this genome)]
1) Methylamine => 2-(Methylthio)ethanesulfonate. Methylamine + Coenzyme M <=> Ammonia + 2-(Methylthio)ethanesulfonate (R09998, EC 2.1.1.247, 2.1.1.248). Catalysed by [methyl-Co(III) methylamine-specific corrinoid protein]:coenzyme M methyltransferase: MSSIT_0118; methylamine---corrinoid protein Co-methyltransferase: MSSIT_0113, MSSIT_0116, MSSIT_1628; monomethylamine corrinoid protein: MSSIT_0114, MSSIT_0117, MSSIT_1627.
2) New starting compound: Dimethylamine => 2-(Methylthio)ethanesulfonate. Dimethylamine + Coenzyme M <=> 2-(Methylthio)ethanesulfonate + Methylamine (R09999, EC 2.1.1.247, 2.1.1.249). Catalysed by [methyl-Co(III) methylamine-specific corrinoid protein]:coenzyme M methyltransferase: MSSIT_0118; dimethylamine---corrinoid protein Co-methyltransferase: MSSIT_0457, MSSIT_1463, MSSIT_2023; dimethylamine corrinoid protein: MSSIT_0451, MSSIT_1462, MSSIT_2022.
3) New starting compound: Trimethylamine => 2-(Methylthio)ethanesulfonate. Trimethylamine + Coenzyme M <=> 2-(Methylthio)ethanesulfonate + Dimethylamine (R09124, EC 2.1.1.247, 2.1.1.250). Catalysed by [methyl-Co(III) methylamine-specific corrinoid protein]:coenzyme M methyltransferase: MSSIT_0118; trimethylamine---corrinoid protein Co-methyltransferase: MSSIT_0452; trimethylamine corrinoid protein: MSSIT_0453, MSSIT_3511, MSSIT_3645.
4) 2-(Methylthio)ethanesulfonate + Coenzyme B => Methane + Coenzyme M 7-mercaptoheptanoylthreonine-phosphate heterodisulfide. Reaction R04541 (MSSIT_3838, MSSIT_3834, MSSIT_3837), as in step 7 of module M00567.
5) Coenzyme M 7-mercaptoheptanoylthreonine-phosphate heterodisulfide => Coenzyme B. Reaction R11931 (MSSIT_2558, MSSIT_3450, MSSIT_3451, MSSIT_2946, MSSIT_2948, MSSIT_2947), as in step 8 of module M00567. Alternatively: Reaction R04540 (MSSIT_0607, MSSIT_0606), as in step 8 of module M00567. Alternatively: Reaction R11928 (MSSIT_2558, MSSIT_3450, MSSIT_3451), as in step 8 of module M00567. Alternatively: Reaction R11943 (MSSIT_2558, MSSIT_3450, MSSIT_3451), as in step 8 of module M00567. Alternatively: Reaction R11944 (MSSIT_2558, MSSIT_3450, MSSIT_3451), as in step 8 of module M00567.

[Serine biosynthesis, glycerate-3P => serine (module M00020, complete in this genome)]
1) 3-Phospho-D-glycerate => 3-Phosphonooxypyruvate. 3-Phospho-D-glycerate + NAD+ <=> 3-Phosphonooxypyruvate + NADH + H+ (R01513, EC 1.1.1.95). Catalysed by D-3-phosphoglycerate dehydrogenase / 2-oxoglutarate reductase: MSSIT_0507.
2) 3-Phosphonooxypyruvate => O-Phospho-L-serine. O-Phospho-L-serine + 2-Oxoglutarate <=> 3-Phosphonooxypyruvate + L-Glutamate (R04173, EC 2.6.1.52). Catalysed by phosphoserine aminotransferase: MSSIT_2148.
3) O-Phospho-L-serine => L-Serine. O-Phospho-L-serine + H2O <=> L-Serine + Orthophosphate (R00582, EC 3.1.3.3). Catalysed by phosphoserine phosphatase: MSSIT_3701.

[Citrate cycle, first carbon oxidation, oxaloacetate => 2-oxoglutarate (module M00010, complete in this genome)]
1) Oxaloacetate + Acetyl-CoA <=> Citrate. Citrate + CoA <=> Acetyl-CoA + H2O + Oxaloacetate (R00351, EC 2.3.3.1, 2.3.3.3). Catalysed by citrate synthase: MSSIT_0206; citrate (Re)-synthase: MSSIT_3423.
2) Citrate => Isocitrate. Citrate <=> cis-Aconitate + H2O (R01325, EC 4.2.1.3). Catalysed by aconitate hydratase: MSSIT_0207. Then: Isocitrate <=> cis-Aconitate + H2O (R01900, EC 4.2.1.3). Catalysed by aconitate hydratase: MSSIT_0207. Alternatively: Citrate <=> Isocitrate (R01324, EC 4.2.1.3). Catalysed by aconitate hydratase: MSSIT_0207.
3) Isocitrate <=> 2-Oxoglutarate. Isocitrate + NAD+ <=> 2-Oxoglutarate + CO2 + NADH + H+ (R00709, EC 1.1.1.41). Catalysed by isocitrate dehydrogenase (NAD+): MSSIT_3422.

[Acetyl-CoA pathway, CO2 => acetyl-CoA (module M00422, complete in this genome)]
1) CO2 <=> CO. CO + H2O + 2 Oxidized ferredoxin <=> CO2 + 2 Reduced ferredoxin + 2 H+ (R07157, EC 1.2.7.4). Catalysed by anaerobic carbon-monoxide dehydrogenase, CODH/ACS complex subunit alpha: MSSIT_3039, MSSIT_3208, MSSIT_3674; anaerobic carbon-monoxide dehydrogenase, CODH/ACS complex subunit epsilon: MSSIT_3041, MSSIT_3209; anaerobic carbon-monoxide dehydrogenase iron sulfur subunit: MSSIT_1290; anaerobic carbon-monoxide dehydrogenase catalytic subunit: MSSIT_0920.
2) CO => Acetyl-CoA. Reaction R09096 (MSSIT_3042, MSSIT_3210, MSSIT_3045, MSSIT_3213, MSSIT_3046, MSSIT_3214), as in step 3 of module M00357. Alternatively: Acetyl-CoA + Tetrahydrosarcinapterin <=> CoA + 5-Methyl-H4SPT + CO (R10219). Catalysed by acetyl-CoA decarbonylase/synthase, CODH/ACS complex subunit beta: MSSIT_3042, MSSIT_3210; acetyl-CoA decarbonylase/synthase, CODH/ACS complex subunit delta: MSSIT_3045, MSSIT_3213; acetyl-CoA decarbonylase/synthase, CODH/ACS complex subunit gamma: MSSIT_3046, MSSIT_3214.

[Pentose phosphate pathway, archaea, fructose-6P => ribose-5P (module M00580, complete in this genome)]
1) D-Fructose 6-phosphate <=> D-arabino-Hex-3-ulose 6-phosphate. D-arabino-Hex-3-ulose 6-phosphate <=> D-Fructose 6-phosphate (R05339, EC 5.3.1.27). Catalysed by 6-phospho-3-hexuloisomerase: MSSIT_1678; 3-hexulose-6-phosphate synthase / 6-phospho-3-hexuloisomerase: MSSIT_3879.
2) D-arabino-Hex-3-ulose 6-phosphate <=> D-Ribulose 5-phosphate. D-Ribulose 5-phosphate + Formaldehyde <=> D-arabino-Hex-3-ulose 6-phosphate (R05338, EC 4.1.2.43). Catalysed by bifunctional enzyme Fae/Hps: MSSIT_0039; 3-hexulose-6-phosphate synthase / 6-phospho-3-hexuloisomerase: MSSIT_3879.
3) D-Ribulose 5-phosphate <=> D-Ribose 5-phosphate. D-Ribose 5-phosphate <=> D-Ribulose 5-phosphate (R01056, EC 5.3.1.6). Catalysed by ribose 5-phosphate isomerase A: MSSIT_1492.

[Cysteine biosynthesis, serine => cysteine (module M00021, complete in this genome)]
1) L-Serine => O-Acetyl-L-serine. L-Serine + Acetyl-CoA <=> O-Acetyl-L-serine + CoA (R00586, EC 2.3.1.30). Catalysed by serine O-acetyltransferase: MSSIT_1489, MSSIT_1607, MSSIT_2071.
2) O-Acetyl-L-serine + Hydrogen sulfide => L-Cysteine. O-Acetyl-L-serine + Hydrogen sulfide <=> L-Cysteine + Acetate (R00897, EC 2.5.1.47). Catalysed by cysteine synthase: MSSIT_1490.

[CAM (Crassulacean acid metabolism), dark (module M00168, complete in this genome)]
1) Phosphoenolpyruvate + CO2 => Oxaloacetate. Orthophosphate + Oxaloacetate <=> H2O + Phosphoenolpyruvate + CO2 (R00345, EC 4.1.1.31). Catalysed by phosphoenolpyruvate carboxylase: MSSIT_2805.
2) Oxaloacetate <=> (S)-Malate. (S)-Malate + NAD+ <=> Oxaloacetate + NADH + H+ (R00342, EC 1.1.1.37). Catalysed by malate dehydrogenase: MSSIT_0729.

[Reductive citrate cycle (Arnon-Buchanan cycle) (module M00173, partly present)]
1) Acetyl-CoA <=> Pyruvate. 2 Reduced ferredoxin + Acetyl-CoA + CO2 + 2 H+ <=> 2 Oxidized ferredoxin + Pyruvate + CoA (R01196, EC 1.2.7.1, 1.2.7.11). Catalysed by pyruvate ferredoxin oxidoreductase alpha subunit: MSSIT_3923; pyruvate ferredoxin oxidoreductase beta subunit: MSSIT_2114, MSSIT_3922; pyruvate ferredoxin oxidoreductase delta subunit: MSSIT_3924; pyruvate ferredoxin oxidoreductase gamma subunit: MSSIT_3925; 2-oxoglutarate/2-oxoacid ferredoxin oxidoreductase subunit alpha: MSSIT_2644; 2-oxoglutarate/2-oxoacid ferredoxin oxidoreductase subunit beta: MSSIT_2643.
2) Pyruvate => Phosphoenolpyruvate. ATP + Pyruvate + H2O <=> AMP + Phosphoenolpyruvate + Orthophosphate (R00199, EC 2.7.9.2). Catalysed by pyruvate, water dikinase: MSSIT_1999. Alternatively: ATP + Pyruvate + Orthophosphate <=> AMP + Phosphoenolpyruvate + Diphosphate (R00206, EC 2.7.9.1). Catalysed by pyruvate, orthophosphate dikinase: MSSIT_0521.
3) Phosphoenolpyruvate => Oxaloacetate. Reaction R00345 (MSSIT_2805), as in step 1 of module M00168.
  Alternative to steps 2-3: Pyruvate => Oxaloacetate. ATP + Pyruvate + HCO3- <=> ADP + Orthophosphate + Oxaloacetate (R00344, EC 6.4.1.1). Catalysed by pyruvate carboxylase subunit A: MSSIT_0594; pyruvate carboxylase subunit B: MSSIT_0593.
4) Oxaloacetate <=> (S)-Malate. Reaction R00342 (MSSIT_0729), as in step 2 of module M00168.
5) (S)-Malate <=> Fumarate. (S)-Malate <=> Fumarate + H2O (R01082, EC 4.2.1.2). Catalysed by fumarate hydratase subunit alpha: MSSIT_1356; fumarate hydratase subunit beta: MSSIT_1355.
6) Fumarate <=> Succinate. Reaction R02164 or R00402. No gene is listed for this step.
7) Succinate <=> Succinyl-CoA. Reaction R00405. No gene is listed for this step.
8) Succinyl-CoA <=> 2-Oxoglutarate. 2 Reduced ferredoxin + Succinyl-CoA + CO2 + 2 H+ <=> 2 Oxidized ferredoxin + 2-Oxoglutarate + CoA (R01197, EC 1.2.7.11, 1.2.7.3). Catalysed by 2-oxoglutarate/2-oxoacid ferredoxin oxidoreductase subunit alpha: MSSIT_2644; 2-oxoglutarate/2-oxoacid ferredoxin oxidoreductase subunit beta: MSSIT_2643.
9) 2-Oxoglutarate <=> Isocitrate. Reaction R00267. No gene is listed for this step.
10) Isocitrate => cis-Aconitate. Reaction R01900 (MSSIT_0207), as in step 2 of module M00010.
11) cis-Aconitate => Citrate. Reaction R01325 (MSSIT_0207), as in step 2 of module M00010.
12) Citrate => (3S)-Citryl-CoA. Reaction R01322. No gene is listed for this step.
13) (3S)-Citryl-CoA => Oxaloacetate + Acetyl-CoA. Reaction R00354. No gene is listed for this step.

[Reductive pentose phosphate cycle (Calvin cycle) (module M00165, partly present)]
1) CO2 + D-Ribulose 1,5-bisphosphate => 3-Phospho-D-glycerate. D-Ribulose 1,5-bisphosphate + CO2 + H2O <=> 2 3-Phospho-D-glycerate (R00024, EC 4.1.1.39). Catalysed by ribulose-bisphosphate carboxylase large chain: MSSIT_3829.
2) 3-Phospho-D-glycerate <=> 3-Phospho-D-glyceroyl phosphate. Reaction R01512 (MSSIT_1054), as in step 7 of module M00001.
3) 3-Phospho-D-glyceroyl phosphate <=> D-Glyceraldehyde 3-phosphate. Reaction R01061 (MSSIT_2267, MSSIT_3037), as in step 6 of module M00001. Alternatively: Reaction R01063 (MSSIT_2267, MSSIT_3037), as in step 6 of module M00001.
4) D-Glyceraldehyde 3-phosphate <=> Glycerone phosphate. Reaction R01015 (MSSIT_0040), as in step 5 of module M00001.
5) D-Glyceraldehyde 3-phosphate + Glycerone phosphate <=> D-Fructose 1,6-bisphosphate. Reaction R01068 (MSSIT_3238, MSSIT_0055, MSSIT_0365), as in step 4 of module M00001.
6) D-Fructose 1,6-bisphosphate => D-Fructose 6-phosphate. D-Fructose 1,6-bisphosphate + H2O <=> D-Fructose 6-phosphate + Orthophosphate (R00762, EC 3.1.3.11). Catalysed by fructose-1,6-bisphosphatase II: MSSIT_2862.
7) D-Fructose 6-phosphate + D-Glyceraldehyde 3-phosphate <=> D-Erythrose 4-phosphate + D-Xylulose 5-phosphate. Reaction R01067. No gene is listed for this step.
8) D-Erythrose 4-phosphate + Glycerone phosphate => Sedoheptulose 1,7-bisphosphate. Reaction R01829. No gene is listed for this step.
9) From the product of step 7: D-Erythrose 4-phosphate + D-Fructose 6-phosphate <=> Sedoheptulose 7-phosphate + D-Glyceraldehyde 3-phosphate. Reaction R08575. No gene is listed for this step.
10) From the product of step 8: Sedoheptulose 1,7-bisphosphate => Sedoheptulose 7-phosphate. Reaction R01845. No gene is listed for this step.
11) Sedoheptulose 7-phosphate + D-Glyceraldehyde 3-phosphate <=> D-Ribose 5-phosphate + D-Xylulose 5-phosphate. Reaction R01641. No gene is listed for this step.
12) D-Ribose 5-phosphate <=> D-Ribulose 5-phosphate. Reaction R01056 (MSSIT_1492), as in step 3 of module M00580.
13) From the product of step 11: D-Xylulose 5-phosphate <=> D-Ribulose 5-phosphate. Reaction R01529. No gene is listed for this step.
14) D-Ribulose 5-phosphate => D-Ribulose 1,5-bisphosphate. Reaction R01523. No gene is listed for this step.

[Further reactions]
  Acetoacetyl-CoA <=> Acetyl-CoA. 2 Acetyl-CoA <=> CoA + Acetoacetyl-CoA (R00238, EC 2.3.1.9). Catalysed by acetyl-CoA C-acetyltransferase: MSSIT_3384.
  D-Ribulose 1,5-bisphosphate => 2-Phosphoglycolate + 3-Phospho-D-glycerate. D-Ribulose 1,5-bisphosphate + Oxygen <=> 3-Phospho-D-glycerate + 2-Phosphoglycolate (R03140, EC 4.1.1.39). Catalysed by ribulose-bisphosphate carboxylase large chain: MSSIT_3829.
  Glycine => L-Serine. 5,10-Methylenetetrahydrofolate + Glycine + H2O <=> Tetrahydrofolate + L-Serine (R00945, EC 2.1.2.1). Catalysed by glycine hydroxymethyltransferase: MSSIT_1097.
  (S)-Malate <=> Pyruvate. (S)-Malate + NAD+ <=> Pyruvate + CO2 + NADH + H+ (R00214, EC 1.1.1.38). Catalysed by malate dehydrogenase (oxaloacetate-decarboxylating): MSSIT_2055.
  10-Formyltetrahydrofolate => 5,10-Methenyltetrahydrofolate. 5,10-Methenyltetrahydrofolate + H2O <=> 10-Formyltetrahydrofolate + H+ (R01655, EC 3.5.4.9). Catalysed by methylenetetrahydrofolate dehydrogenase (NADP+) / methenyltetrahydrofolate cyclohydrolase: MSSIT_1098.
  5,10-Methenyltetrahydrofolate => 5,10-Methylenetetrahydrofolate. 5,10-Methylenetetrahydrofolate + NADP+ <=> 5,10-Methenyltetrahydrofolate + NADPH (R01220, EC 1.5.1.5). Catalysed by methylenetetrahydrofolate dehydrogenase (NADP+) / methenyltetrahydrofolate cyclohydrolase: MSSIT_1098.
  5,10-Methylenetetrahydrofolate => 5-Methyltetrahydrofolate. 5-Methyltetrahydrofolate + NAD+ <=> 5,10-Methylenetetrahydrofolate + NADH + H+ (R07168, EC 1.5.1.54). Catalysed by methylenetetrahydrofolate reductase (NADH): MSSIT_1101.
  5-Methyltetrahydrofolate + CO => Acetyl-CoA + Tetrahydrofolate. Tetrahydrofolate + Acetyl-CoA <=> 5-Methyltetrahydrofolate + CoA + CO (R10243, EC 2.1.1.258, 2.3.1.169). Catalysed by acetyl-CoA decarbonylase/synthase, CODH/ACS complex subunit delta: MSSIT_3045, MSSIT_3213; acetyl-CoA decarbonylase/synthase, CODH/ACS complex subunit gamma: MSSIT_3046, MSSIT_3214.
  Methanol => 2-(Methylthio)ethanesulfonate. Methanol + Coenzyme M <=> 2-(Methylthio)ethanesulfonate + H2O (R09098, EC 2.1.1.246, 2.1.1.90). Catalysed by methanol---5-hydroxybenzimidazolylcobamide Co-methyltransferase: MSSIT_0381, MSSIT_1254, MSSIT_3664; [methyl-Co(III) methanol/glycine betaine-specific corrinoid protein]:coenzyme M methyltransferase: MSSIT_0690, MSSIT_1074, MSSIT_1253, MSSIT_2316, MSSIT_2424, MSSIT_3653, MSSIT_3824; methanol corrinoid protein: MSSIT_0382, MSSIT_1255, MSSIT_3663.
  D-Ribose 5-phosphate <=> 5-Phospho-alpha-D-ribose 1-diphosphate. ATP + D-Ribose 5-phosphate <=> AMP + 5-Phospho-alpha-D-ribose 1-diphosphate (R01049, EC 2.7.6.1). Catalysed by ribose-phosphate pyrophosphokinase: MSSIT_2878.
  D-Glyceraldehyde => D-Glycerate. D-Glyceraldehyde + H2O + Oxidized ferredoxin <=> D-Glycerate + H+ + Reduced ferredoxin (R08571, EC 1.2.7.5). Catalysed by aldehyde:ferredoxin oxidoreductase: MSSIT_1178, MSSIT_1620, MSSIT_3329.
  alpha-D-Glucose 6-phosphate <=> beta-D-Fructose 6-phosphate (R02740, EC 5.3.1.9). Catalysed by glucose-6-phosphate isomerase, archaeal: MSSIT_0731.
  Formylmethanofuran => Formate. Formylmethanofuran + H2O <=> Formate + Methanofuran (R08060, EC 1.2.7.12). Catalysed by formylmethanofuran dehydrogenase subunit A: MSSIT_0261, MSSIT_0741, MSSIT_3500; formylmethanofuran dehydrogenase subunit B: MSSIT_0265, MSSIT_0742, MSSIT_0990, MSSIT_2567, MSSIT_3497; formylmethanofuran dehydrogenase subunit C: MSSIT_0263, MSSIT_0740, MSSIT_3499; formylmethanofuran dehydrogenase subunit D: MSSIT_0264, MSSIT_0743, MSSIT_2568, MSSIT_3498; 4Fe-4S ferredoxin: MSSIT_0260, MSSIT_2557, MSSIT_3501; 4Fe-4S ferredoxin: MSSIT_0590, MSSIT_2566; formylmethanofuran dehydrogenase subunit E: MSSIT_0044, MSSIT_0259, MSSIT_0315.
  Links Coenzyme M + 5-Methyl-H4SPT and 2-(Methylthio)ethanesulfonate + Tetrahydrosarcinapterin. 5-Methyl-H4SPT + Coenzyme M + 2 Sodium cation(side 1) <=> Tetrahydrosarcinapterin + 2-(Methylthio)ethanesulfonate + 2 Sodium cation(side 2) (R12291, EC 7.2.1.4). Catalysed by tetrahydromethanopterin S-methyltransferase subunit A: MSSIT_0224, MSSIT_2195; tetrahydromethanopterin S-methyltransferase subunit B: MSSIT_0225; tetrahydromethanopterin S-methyltransferase subunit C: MSSIT_0226; tetrahydromethanopterin S-methyltransferase subunit D: MSSIT_0227; tetrahydromethanopterin S-methyltransferase subunit E: MSSIT_0228; tetrahydromethanopterin S-methyltransferase subunit F: MSSIT_0223; tetrahydromethanopterin S-methyltransferase subunit G: MSSIT_0222; tetrahydromethanopterin S-methyltransferase subunit H: MSSIT_0221, MSSIT_2196.
  Formaldehyde => Formate. Formaldehyde + NAD+ + H2O <=> Formate + NADH + H+ (R00604, EC 1.2.1.46). Catalysed by glutathione-independent formaldehyde dehydrogenase: MSSIT_0348.
  Formaldehyde => 5,10-Methylenetetrahydromethanopterin. 5,6,7,8-Tetrahydromethanopterin + Formaldehyde <=> 5,10-Methylenetetrahydromethanopterin + H2O (R08058, EC 4.2.1.147). Catalysed by 5,6,7,8-tetrahydromethanopterin hydro-lyase: MSSIT_1211; bifunctional enzyme Fae/Hps: MSSIT_0039.

[Modules complete in this genome]
  Serine biosynthesis, glycerate-3P => serine (M00020)
  Cysteine biosynthesis, serine => cysteine (M00021)
  Methanogenesis, methanol => methane (M00356)
  Methanogenesis, acetate => methane (M00357)
  Citrate cycle, first carbon oxidation, oxaloacetate => 2-oxoglutarate (M00010)
  Glycolysis, core module involving three-carbon compounds (M00002)
  PRPP biosynthesis, ribose-5P => PRPP (M00005)
  Glycolysis (Embden-Meyerhof pathway), glucose => pyruvate (M00001)
  Acetyl-CoA pathway, CO2 => acetyl-CoA (M00422)
  Methanogenesis, methylamine/dimethylamine/trimethylamine => methane (M00563)
  Methanogenesis, CO2 => methane (M00567)
  Phosphate acetyltransferase-acetate kinase pathway, acetyl-CoA => acetate (M00579)
  Pentose phosphate pathway, archaea, fructose-6P => ribose-5P (M00580)
  CAM (Crassulacean acid metabolism), dark (M00168)
  Pyruvate oxidation, pyruvate => acetyl-CoA (M00307)
